One subsystem of acAMD-5_SEED_model (celawson87/reverseEcology), a genome-scale metabolic model of an organism or community that the file does not name: 9 reactions and 8 genes.
The model file names no subsystems; reactions are grouped by the subsystem or pathway that their identifiers have in BiGG, VMH, KEGG or MetaCyc, so a group may be only a fragment of its pathway.

1. ATP:nicotinamide-nucleotide adenylyltransferase, EC 2.7.7.1
   ATP + Nicotinate ribonucleotide <-> PPi + Deamido-NAD  (cytosol_0)
   Genes: kb|g.261693.CDS.1184

2. Deamino-NAD+:ammonia ligase (AMP-forming), EC 6.3.1.5
   ATP + NH3 + Deamido-NAD -> AMP + NAD + PPi  (cytosol_0)
   Genes: kb|g.261693.CDS.103

3. Deamido-NAD+:L-glutamine amido-ligase (AMP-forming), EC 6.3.5.1
   ATP + H2O + Deamido-NAD + L-Glutamine -> AMP + NAD + PPi + L-Glutamate  (cytosol_0)
   Genes: kb|g.261693.CDS.103

4. Nicotinate D-ribonucleotide phosphohydrolase, EC 3.1.3.5
   H2O + Nicotinate ribonucleotide -> Nicotinate D-ribonucleoside + H+ + Phosphate  (cytosol_0)
   Genes: kb|g.261693.CDS.583

5. Nicotinate D-ribonucleoside:orthophosphate ribosyltransferase, EC 2.4.2.1
   Nicotinate D-ribonucleoside + Phosphate <-> Ribose 1-phosphate + Niacin  (cytosol_0)
   Genes: kb|g.261693.CDS.451

6. N-Ribosylnicotinamide:orthophosphate ribosyltransferase, EC 2.4.2.1
   Phosphate + N-Ribosylnicotinamide <-> Ribose 1-phosphate + Nicotinamide  (cytosol_0)
   Genes: kb|g.261693.CDS.451

7. Nicotinamide ribonucleotide phosphohydrolase, EC 3.1.3.5
   Nicotinamide ribonucleotide + H2O -> H+ + Phosphate + N-Ribosylnicotinamide  (cytosol_0)
   Genes: kb|g.261693.CDS.583

8. NADPH:NAD+ oxidoreductase (B-specific), EC 1.6.1.2
   NAD + NADPH <-> NADP + NADH  (cytosol_0)
   Genes: (kb|g.261693.CDS.578 or kb|g.261693.CDS.577) or kb|g.261693.CDS.579

9. ATP:NAD+ 2'-phosphotransferase, EC 2.7.1.23
   ATP + NAD <-> NADP + ADP  (cytosol_0)
   Genes: kb|g.261693.CDS.1144

Subsystem: Nicotinate and nicotinamide metabolism